The Consensus Genome-Scale Metabolic Model of Yeast (hongzhonglu/digital_cell_course): genome-scale metabolic model of Saccharomyces cerevisiae S288C
File BY4741_Unstressed_1784042189_BY38.xml in the GitHub repository hongzhonglu/digital_cell_course.

The model has 2811 reactions, 2306 metabolites and 813 genes. Metabolites by compartment: cytoplasm 727, extracellular 278, mitochondrion 256, endoplasmic reticulum membrane 234, mitochondrial membrane 137, lipid particle 125, endoplasmic reticulum 117, cell envelope 81, vacuolar membrane 78, nucleus 77, Golgi 59, Golgi membrane 54, vacuole 43, peroxisome 40.

Subsystems (reactions, genes):
- Exchange reaction: 273, 0
- Transport [c, e]: 213, 89
- Glycerolipid metabolism: 200, 24
- SLIME reaction: 188, 0
- Inositol phosphate metabolism: 138, 12
- Glycerophospholipid metabolism: 119, 17
- Transport [c, m]: 112, 27
- Sphingolipid metabolism: 82, 12
- Sphingoglycolipid metabolism: 80, 1
- Transport [erm, lp]: 78, 0
- Purine metabolism: 76, 47
- Transport [c, erm]: 72, 3
- Transport [c, n]: 49, 0
- Pyrimidine metabolism: 47, 32
- Transport [ce, erm]: 44, 0
- Transport [er, g]: 40, 0
- Transport [erm, vm]: 40, 0
- Transport [c, v]: 39, 14
- Biosynthesis of unsaturated fatty acids: 34, 9
- Transport [c, lp]: 34, 0
- Steroid biosynthesis: 31, 18
- Transport [c, ce]: 30, 5
- Transport [erm, mm]: 30, 0
- Transport [c, er]: 28, 4
- Transport [c, p]: 28, 1
- Glycine, serine and threonine metabolism: 27, 22
- tRNA metabolism: 26, 26
- Glycolysis / gluconeogenesis: 26, 42
- Transport [erm, gm]: 24, 0
- Cysteine and methionine metabolism: 23, 25
- Fatty acid biosynthesis: 23, 12
- Valine, leucine and isoleucine metabolism: 22, 11
- Arginine and proline metabolism: 21, 13
- Fatty acid ester pathway: 20, 22
- Phenylalanine, tyrosine and tryptophan biosynthesis: 19, 14
- N-glycan biosynthesis: 18, 25
- Citrate cycle (TCA cycle): 17, 22
- Nicotinate and nicotinamide metabolism: 17, 17
- Transport [c, g]: 15, 3
- Sulfur metabolism: 14, 12
- Porphyrin and chlorophyll metabolism: 14, 23
- Pentose phosphate pathway: 14, 20
- Transport [c, mm]: 14, 0
- Pyruvate metabolism: 13, 17
- Riboflavin metabolism: 13, 13
- Folate biosynthesis: 13, 8
- Alanine, aspartate and glutamate metabolism: 13, 15
- Glutathione metabolism: 13, 19
- Transport [c, vm]: 13, 0
- Oxidative phosphorylation: 12, 55
- Terpenoid backbone biosynthesis: 12, 8
- Dipeptidases: 12, 3
- Tryptophan metabolism: 11, 11
- Thiamine metabolism: 11, 7
- Histidine metabolism: 10, 7
- Complex alcohol metabolism: 10, 12
- Starch and sucrose metabolism: 9, 22
- Pantothenate and coa biosynthesis: 9, 10
- Arginine biosynthesis: 9, 8
- Tyrosine metabolism: 9, 7
- Amino sugar and nucleotide sugar metabolism: 9, 11
- Growth: 9, 0
- Lysine metabolism: 8, 13
- One carbon pool by folate: 8, 5
- Alternate carbon metabolism: 8, 5
- Transport [erm, n]: 8, 0
- Transport [vm, gm]: 8, 0
- Transport [vm, ce]: 8, 0
- Vitamin b6 metabolism: 7, 3
- Glyoxylate and dicarboxylate metabolism: 6, 2
- Fructose and mannose metabolism: 6, 7
- Arachidonic acid metabolism: 6, 1
- Transport [c, gm]: 6, 0
- Pentose and glucuronate interconversions: 5, 1
- Galactose metabolism: 5, 2
- Nitrogen metabolism: 5, 1
- Transport [p, m]: 5, 0
- Butanoate metabolism: 4, 5
- Beta-alanine metabolism: 4, 3
- Glycosylphosphatidylinositol (gpi)-anchor biosynthesis: 4, 5
- Transport [erm, er]: 4, 0
- Transport [m, mm]: 4, 2
- Ubiquinone and other terpenoid-quinone biosynthesis: 3, 0
- Phenylalanine metabolism: 3, 5
- Cellular response to anaerobic conditions: 3, 2
- Biotin metabolism: 2, 1
- Fatty acid degradation: 2, 1
- C5-branched dibasic acid metabolism: 2, 0
- Superoxide metabolism: 2, 2
- Taurine and hypotaurine metabolism: 2, 0
- Propanoate metabolism: 1, 0
- Transport [m, v]: 1, 2
- Other: 1, 1
- Threonylcarbamoyladenosine metabolism: 1, 1

Biomass reaction biomass pseudoreaction: 55.3 ATP + 55.3 H2O + lipid + protein + carbohydrate + RNA + DNA + cofactor + ion => 55.3 ADP + biomass + 55.3 H+ + 55.3 phosphate